Transport, extracellular in an organism or community that the file does not name
Subsystem of P3_A9 (Mvgnu/glyclact), a genome-scale metabolic model of an organism or community that the file does not name. It holds 49 reactions and 49 genes.
The model file names no subsystems; reactions are grouped by the subsystem or pathway that their identifiers have in BiGG, VMH, KEGG or MetaCyc, so a group may be only a fragment of its pathway.

1. 2 Methylbutanal transport  extracellular (2MBALDt)
   2 methylbutyraldehyde [cytosol] <-> 2 methylbutyraldehyde [extracellular space]

2. L arabinitol transport via passive diffusion (ABTt)
   L Arabinitol [extracellular space] <-> L Arabinitol [cytosol]

3. 4 aminobutyrate reversible transport in via proton symport (ABUTt2r)
   4-Aminobutanoate [extracellular space] + H+ [extracellular space] -> 4-Aminobutanoate [cytosol] + H+ [cytosol]
   Genes: IEIDKBMP_03992

4. Acetaldehyde reversible transport (ACALDt)
   Acetaldehyde [extracellular space] <-> Acetaldehyde [cytosol]
   Genes: none (spontaneous)

5. N-acetyl-D-mannosamine transport via PTS (ACMANApts)
   N-Acetyl-D-mannosamine [extracellular space] + Phosphoenolpyruvate [cytosol] -> N-Acetyl-D-mannosamine 6-phosphate [cytosol] + Pyruvate [cytosol]
   Genes: IEIDKBMP_01009 or (IEIDKBMP_03221 and IEIDKBMP_03222)

6. N-acetylneuraminate proton symport (ACNAMt2)
   N-Acetylneuraminate [extracellular space] + H+ [extracellular space] -> N-Acetylneuraminate [cytosol] + H+ [cytosol]
   Genes: IEIDKBMP_00228

7. L alanine reversible transport via proton symport (ALAt2r)
   L-Alanine [extracellular space] + H+ [extracellular space] -> L-Alanine [cytosol] + H+ [cytosol]
   Genes: IEIDKBMP_03554

8. L arganine reversible transport via proton symport (ARGt2r)
   L-Arginine [extracellular space] + H+ [extracellular space] -> L-Arginine [cytosol] + H+ [cytosol]
   Genes: IEIDKBMP_01127

9. ARGtiDF (ARGt5r)
   L-Arginine [extracellular space] <-> L-Arginine [cytosol]
   Genes: IEIDKBMP_01127 or IEIDKBMP_04630

10. D-aspartate transport, extracellular (ASPDTDe)
   D-Aspartate [cytosol] <-> D-Aspartate [extracellular space]

11. Biotin uptake (BTNt2i)
   Biotin [extracellular space] + H+ [extracellular space] -> Biotin [cytosol] + H+ [cytosol]
   Genes: IEIDKBMP_00734

12. L cysteine reversible transport via proton symport (CYSt2r)
   L-Cysteine [extracellular space] + H+ [extracellular space] -> L-Cysteine [cytosol] + H+ [cytosol]
   Genes: IEIDKBMP_01740

13. Deoxycytidine transport in via proton symport (DCYTt2)
   Deoxycytidine [extracellular space] + H+ [extracellular space] -> Deoxycytidine [cytosol] + H+ [cytosol]
   Genes: IEIDKBMP_01202

14. Deoxyribose transport via ABC system (DRIBabc)
   ATP [cytosol] + Deoxyribose [extracellular space] + H2O [cytosol] -> ADP [cytosol] + Deoxyribose [cytosol] + H+ [cytosol] + Phosphate [cytosol]
   Genes: IEIDKBMP_02479 and IEIDKBMP_02480 and IEIDKBMP_02481 and IEIDKBMP_02482

15. Iron  II  transport (FE2t)
   Fe2+ [extracellular space] -> Fe2+ [cytosol]
   Genes: IEIDKBMP_02513 or IEIDKBMP_03321 or IEIDKBMP_04951

16. Fructose transport via PEP:Pyr PTS (f6p generating) (FRUpts2)
   D-Fructose [extracellular space] + Phosphoenolpyruvate [cytosol] -> D-Fructose 6-phosphate [cytosol] + Pyruvate [cytosol]
   Genes: IEIDKBMP_00007

17. Fumarate transport via proton symport (2 H) (FUMt2_2)
   Fumarate [extracellular space] + 2 H+ [extracellular space] -> Fumarate [cytosol] + 2 H+ [cytosol]
   Genes: IEIDKBMP_00590

18. D-glucose transport in via proton symport (GLCt2)
   D-Glucose [extracellular space] + H+ [extracellular space] -> D-Glucose [cytosol] + H+ [cytosol]
   Genes: IEIDKBMP_04359

19. Glyceraldehyde facilitated diffusion (GLYALDt)
   D-Glyceraldehyde [extracellular space] <-> D-Glyceraldehyde [cytosol]
   Genes: IEIDKBMP_06125

20. Glycerol transport via channel (GLYCt)
   Glycerol [cytosol] <-> Glycerol [extracellular space]
   Genes: IEIDKBMP_06125

21. Glycine reversible transport via proton symport (GLYt2r)
   Glycine [extracellular space] + H+ [extracellular space] -> Glycine [cytosol] + H+ [cytosol]
   Genes: IEIDKBMP_02923 or IEIDKBMP_05519

22. Glycine transport via sodium symport (GLYt4)
   Glycine [extracellular space] + Sodium [extracellular space] -> Glycine [cytosol] + Sodium [cytosol]
   Genes: IEIDKBMP_03507

23. Guanine transport (GUAt)
   Guanine [extracellular space] <-> Guanine [cytosol]
   Genes: IEIDKBMP_01525

24. Guanine reversible transport via proton symport (GUAt2r)
   Guanine [extracellular space] + H+ [extracellular space] -> Guanine [cytosol] + H+ [cytosol]
   Genes: IEIDKBMP_03268 or IEIDKBMP_05258

25. H2O transport via diffusion (H2Ot)
   H2O [extracellular space] <-> H2O [cytosol]
   Genes: none (spontaneous)

26. Hypoxanthine reversible transport via proton symport (HXANt2r)
   H+ [extracellular space] + Hypoxanthine [extracellular space] -> H+ [cytosol] + Hypoxanthine [cytosol]
   Genes: IEIDKBMP_03268 or IEIDKBMP_05258

27. Potassium reversible transport  via proton symport (Kt2r)
   H+ [extracellular space] + Potassium [extracellular space] -> H+ [cytosol] + Potassium [cytosol]
   Genes: IEIDKBMP_04722 or IEIDKBMP_04818 or IEIDKBMP_04870 or (IEIDKBMP_04722 and IEIDKBMP_04818)

28. L lysine reversible transport via proton symport (LYSt2r)
   H+ [extracellular space] + L-Lysine [extracellular space] -> H+ [cytosol] + L-Lysine [cytosol]
   Genes: IEIDKBMP_05004

29. LYStiDF (LYSt5r)
   L-Lysine [extracellular space] <-> L-Lysine [cytosol]
   Genes: IEIDKBMP_01127

30. Maltotetraose transport via ABC system (MALTTTRabc), EC 3.6.3
   ATP [cytosol] + H2O [cytosol] + Maltotetraose [extracellular space] -> ADP [cytosol] + H+ [cytosol] + Maltotetraose [cytosol] + Phosphate [cytosol]
   Genes: IEIDKBMP_01851 and IEIDKBMP_05219

31. Maltose transport in via proton symport (MALTt2)
   H+ [extracellular space] + Maltose [extracellular space] -> H+ [cytosol] + Maltose [cytosol]
   Genes: IEIDKBMP_00228

32. Malate transport via proton symport (2 H) (MALt2_2)
   2 H+ [extracellular space] + L-Malate [extracellular space] -> 2 H+ [cytosol] + L-Malate [cytosol]
   Genes: IEIDKBMP_00590

33. D mannose transport in via proton symport (MANt2)
   H+ [extracellular space] + D-Mannose [extracellular space] -> H+ [cytosol] + D-Mannose [cytosol]
   Genes: IEIDKBMP_00228 or IEIDKBMP_04359

34. Nicotinic acid transport (NACt)
   Nicotinate [extracellular space] <-> Nicotinate [cytosol]

35. Sodium proton antiporter  HNA is 11 (NAt3_1)
   H+ [extracellular space] + Sodium [cytosol] -> H+ [cytosol] + Sodium [extracellular space]
   Genes: IEIDKBMP_00151 or IEIDKBMP_00611 or IEIDKBMP_00612 or IEIDKBMP_00613 or IEIDKBMP_00614 or IEIDKBMP_00615 or IEIDKBMP_00616 or IEIDKBMP_02091

36. Ammonia reversible transport (NH4t)
   Ammonium [extracellular space] <-> Ammonium [cytosol]
   Genes: IEIDKBMP_00087 or IEIDKBMP_01754

37. NMN permease (NMNP)
   NMN [extracellular space] -> NMN [cytosol]

38. Ornithine transport via diffusion (ORNt)
   Ornithine [extracellular space] <-> Ornithine [cytosol]
   Genes: IEIDKBMP_01127

39. Phenylacetaldehyde transport  extracellular (PACALDt)
   Phenylacetaldehyde [cytosol] <-> Phenylacetaldehyde [extracellular space]

40. Heme transport (PHEMEt)
   Protoheme [extracellular space] <-> Protoheme [cytosol]
   Genes: IEIDKBMP_00608 or IEIDKBMP_01636

41. Phosphate reversible transport via symport (PIt2r)
   H+ [extracellular space] + Phosphate [extracellular space] -> H+ [cytosol] + Phosphate [cytosol]
   Genes: IEIDKBMP_05560

42. L proline reversible transport via proton symport (PROt2r)
   H+ [extracellular space] + L-Proline [extracellular space] -> H+ [cytosol] + L-Proline [cytosol]
   Genes: IEIDKBMP_01117

43. Spermidine transport in via proton antiport (SPMDt3i)
   H+ [extracellular space] + Spermidine [cytosol] -> H+ [cytosol] + Spermidine [extracellular space]
   Genes: IEIDKBMP_05474

44. Succinate transport via proton symport (SUCCt2r)
   H+ [extracellular space] + Succinate [extracellular space] -> H+ [cytosol] + Succinate [cytosol]
   Genes: IEIDKBMP_00590

45. Sucrose transport in via proton symport (SUCRt2)
   H+ [extracellular space] + Sucrose [extracellular space] -> H+ [cytosol] + Sucrose [cytosol]
   Genes: IEIDKBMP_00228

46. Thymine reversible transport via facilated diffusion (THYMt)
   Thymine [extracellular space] <-> Thymine [cytosol]
   Genes: IEIDKBMP_01525

47. Uracil transport via facilated diffusion (URAt)
   Uracil [extracellular space] <-> Uracil [cytosol]
   Genes: IEIDKBMP_01525

48. Uridine transport in via proton symport (URIt2)
   H+ [extracellular space] + Uridine [extracellular space] -> H+ [cytosol] + Uridine [cytosol]
   Genes: IEIDKBMP_01202

49. D xylose reversible transport (XYLt)
   D-Xylose [extracellular space] <-> D-Xylose [cytosol]

Genes: IEIDKBMP_03992, IEIDKBMP_01009, IEIDKBMP_03221, IEIDKBMP_03222, IEIDKBMP_00228, IEIDKBMP_03554, IEIDKBMP_01127, IEIDKBMP_04630, IEIDKBMP_00734, IEIDKBMP_01740, IEIDKBMP_01202, IEIDKBMP_02479, IEIDKBMP_02480, IEIDKBMP_02481, IEIDKBMP_02482, IEIDKBMP_02513, IEIDKBMP_03321, IEIDKBMP_04951, IEIDKBMP_00007, IEIDKBMP_00590, IEIDKBMP_04359, IEIDKBMP_06125, IEIDKBMP_02923, IEIDKBMP_05519, IEIDKBMP_03507, IEIDKBMP_01525, IEIDKBMP_03268, IEIDKBMP_05258, IEIDKBMP_04722, IEIDKBMP_04818, IEIDKBMP_04870, IEIDKBMP_05004, IEIDKBMP_01851, IEIDKBMP_05219, IEIDKBMP_00151, IEIDKBMP_00611, IEIDKBMP_00612, IEIDKBMP_00613, IEIDKBMP_00614, IEIDKBMP_00615, IEIDKBMP_00616, IEIDKBMP_02091, IEIDKBMP_00087, IEIDKBMP_01754, IEIDKBMP_00608, IEIDKBMP_01636, IEIDKBMP_05560, IEIDKBMP_01117, IEIDKBMP_05474